Glutamate metabolism in an organism or community that the file does not name
Subsystem of SRR9206118.asm1 (Gibbons-Lab/2021_microbiome_course_data), a genome-scale metabolic model of an organism or community that the file does not name. It holds 8 reactions and 16 genes.
The model file names no subsystems; reactions are grouped by the subsystem or pathway that their identifiers have in BiGG, VMH, KEGG or MetaCyc, so a group may be only a fragment of its pathway.

- L-Glutamine + H2O => L-Glutamate + Ammonium in the periplasm. Glutaminase (EC 1.4.1.13, 1.4.7.1, 3.5.1.2, 3.5.1.38, 4.3.3.6, 6.3.4.2, 6.3.5.2, 6.3.5.4, 6.3.5.5), encoded by k141_183_39 or k141_68_14. Rhea 15889, 15890; KEGG R00256; MetaNetX MNXR100030.
- ATP + L-Glutamate + Ammonium => ADP + L-Glutamine + H+ + Phosphate in the cytosol. Glutamine synthetase (EC 6.3.1.2), encoded by k141_127_26. Rhea 16169, 16170; KEGG R00253; MetaNetX MNXR100024.
- L-Glutamine + H2O => L-Glutamate + Ammonium in the cytosol. Glutaminase (EC 1.4.1.13, 1.4.7.1, 3.5.1.2, 3.5.1.38, 4.3.3.6, 6.3.4.2, 6.3.5.2, 6.3.5.4, 6.3.5.5), encoded by k141_138_21 or k141_138_22 or k141_149_20 or k141_166_11 or k141_183_45 or k141_19_9 or k141_60_47 or k141_68_14. Rhea 15889, 15890; KEGG R00256; MetaNetX MNXR100030.
- L-Glutamate + H+ => 4-Aminobutanoate + CO2 in the cytosol. Glutamate Decarboxylase (EC 4.1.1.15), encoded by k141_151_7 or k141_60_46. Rhea 17785, 17786; KEGG R00261; MetaNetX MNXR95942.
- L-Glutamate + H2O + NAD+ <=> 2-Oxoglutarate + H+ + NADH + Ammonium in the cytosol. Glutamate dehydrogenase  NAD (EC 1.4.1.2, 1.4.1.3, 1.4.1.4), encoded by k141_84_13. Rhea 15133, 15134; KEGG R00243; MetaNetX MNXR100085.
- L-Glutamate + H2O + NADP+ <=> 2-Oxoglutarate + H+ + NADPH + Ammonium in the cytosol. Glutamate dehydrogenase (NADP) (EC 1.4.1.13, 1.4.1.3, 1.4.1.4), encoded by k141_84_13 or (k141_138_18 and k141_166_11). Rhea 11612, 11613; KEGG R00248; MetaNetX MNXR100086.
- 2-Oxoglutarate + L-Glutamine + H+ + NADH => 2 L-Glutamate + NAD+ in the cytosol. Glutamate synthase  NADH2 (EC 1.4.1.14), encoded by k141_107_14 or k141_138_18 or k141_166_11 or (k141_138_17 and k141_138_18). Rhea 13753, 13754; KEGG R00093; MetaNetX MNXR100289.
- 2-Oxoglutarate + L-Glutamine + H+ + NADPH => 2 L-Glutamate + NADP+ in the cytosol. Glutamate synthase (NADPH) (EC 1.4.1.13), encoded by k141_107_14 or k141_138_18 or k141_166_11 or (k141_138_17 and k141_138_18) or (k141_138_18 and k141_166_11). Rhea 15501, 15502; KEGG R00114; MetaNetX MNXR100291.

Genes: k141_127_26, k141_151_7, k141_60_46, k141_84_13, k141_138_18, k141_166_11, k141_138_21, k141_138_22, k141_149_20, k141_183_45, k141_19_9, k141_60_47, k141_68_14, k141_183_39, k141_107_14, k141_138_17